One subsystem of 1380768.3 (emmamglass/PATHGENN), a genome-scale metabolic model of Campylobacter jejuni subsp. jejuni 00-2538: 3 reactions and 1 gene.
The model file names no subsystems; reactions are grouped by the subsystem or pathway that their identifiers have in BiGG, VMH, KEGG or MetaCyc, so a group may be only a fragment of its pathway.
Identifiers like xba:C7S18_18470 are KEGG genes, often of other species, which seem to stand in for this genome's matching genes.

reaction | equation | compartment | EC | gene rule | PMID
Dienelactone Hydrolase | 2-Chloro-5-methyl-cis-dienelactone + H2O <=> 2-Chloro-5-methylmaleylacetate + H+ | cytosol | 3.1.1.45 | xba:C7S18_18470 | -
Dienelactone Hydrolase | 3-Chloro-2-methylmaleylacetate + H+ => 3-Chloro-2-methyldienelactone + H2O | cytosol | 3.1.1.45 | xba:C7S18_18470 | -
4-Hydroxybenzaldehyde:NADP+ oxidoreductase | H2O + NADP + p-Hydroxybenzaldehyde => NADPH + 2 H+ + 4-Hydroxybenzoate | cytosol | 1.2.1.7 | - | -

Subsystem: Toluene degradation